Cardiolipin Biosynthesis CL(10:0/i-18:0/i-18:0/i-18:0) (SMP0182151)

Organism: Homo sapiens
Category: Metabolite Pathway / Metabolic

Description
Cardiolipin (CL) is an important component of the inner mitochondrial membrane where it constitutes about 20% of the total lipid composition. It is essential for the optimal function of numerous enzymes that are involved in mitochondrial energy metabolism (Wikipedia). Cardiolipin biosynthesis occurs mainly in the mitochondria, but there also exists an alternative synthesis route for CDP-diacylglycerol that takes place in the endoplasmic reticulum. This second route may supplement this pathway. All membrane-localized enzymes are coloured dark green in the image. First, dihydroxyacetone phosphate (or glycerone phosphate) from glycolysis is used by the cytosolic enzyme glycerol-3-phosphate dehydrogenase [NAD(+)] to synthesize sn-glycerol 3-phosphate. Second, the mitochondrial outer membrane enzyme glycerol-3-phosphate acyltransferase esterifies an acyl-group to the sn-1 position of sn-glycerol 3-phosphate to form 1-acyl-sn-glycerol 3-phosphate (lysophosphatidic acid or LPA). Third, the enzyme 1-acyl-sn-glycerol-3-phosphate acyltransferase converts LPA into phosphatidic acid (PA or 1,2-diacyl-sn-glycerol 3-phosphate) by esterifying an acyl-group to the sn-2 position of the glycerol backbone. PA is then transferred to the inner mitochondrial membrane to continue cardiolipin synthesis. Fourth, magnesium-dependent phosphatidate cytidylyltransferase catalyzes the conversion of PA into CDP-diacylglycerol. Fifth, CDP-diacylglycerol--glycerol-3-phosphate 3-phosphatidyltransferase synthesizes phosphatidylglycerophosphate (PGP). Sixth, phosphatidylglycerophosphatase and protein-tyrosine phosphatase dephosphorylates PGP to form phosphatidylglycerol (PG). Last, cardiolipin synthase catalyzes the synthesis of cardiolipin by transferring a phosphatidyl group from a second CDP-diacylglycerol to PG. It requires a divalent metal cation cofactor.

Proteins
Glycerol-3-phosphate dehydrogenase [NAD(+)], cytoplasmic (GPD1, P21695); 1-Acyl-sn-glycerol-3-phosphate acyltransferase epsilon (AGPAT5, Q9NUQ2); Phosphatidate cytidylyltransferase 2 (CDS2, O95674); CDP-diacylglycerol--glycerol-3-phosphate 3-phosphatidyltransferase, mitochondrial (PGS1, Q32NB8); Phosphatidylglycerophosphatase and protein-tyrosine phosphatase 1 (PTPMT1, Q8WUK0); Cardiolipin synthase (CRLS1, Q9UJA2); Glycerol-3-phosphate acyltransferase

Genes in the diagram
GPAM

Metabolites
CDP-DG(i-18:0/i-18:0); Coenzyme A; Cytidine monophosphate; Cytidine triphosphate; Decanoyl-CoA; Dihydroxyacetone phosphate; Glycerol 3-phosphate; Hydrogen Ion; Isooctadecanoyl-CoA; LysoPA(10:0/0:0); NAD; NADH; PA(10:0/i-18:0); PG(16:0/16:0); Phosphate; Pyrophosphate; Water

Reactions among these elements
1. Dihydroxyacetone phosphate + NADH => Glycerol 3-phosphate + NAD; catalysed by Glycerol-3-phosphate dehydrogenase [NAD(+)], cytoplasmic (GPD1)
2. Decanoyl-CoA + Glycerol 3-phosphate => Coenzyme A + LysoPA(10:0/0:0); catalysed by Glycerol-3-phosphate acyltransferase (GPAM), glycerol-3-phosphate acyltransferase
3. LysoPA(10:0/0:0) + Isooctadecanoyl-CoA => Coenzyme A + PA(10:0/i-18:0); catalysed by 1-Acyl-sn-glycerol-3-phosphate acyltransferase epsilon

References
PMID 16678169, PMID 21173190, PMID 22409430, PMID 18238778, PMID 16460752, PMID 24549054, PMID 7772607, PMID 14702039, PMID 17974005